One subsystem of asp_ana (SBRG/MetPath), a genome-scale metabolic model of Escherichia coli str. K-12 substr. MG1655: 12 reactions and 15 genes.

1. Glucose 6-phosphate dehydrogenase, EC 1.1.1.363, 1.1.1.49
   D-Glucose 6-phosphate + NADP+ <-> 6-phospho-D-glucono-1,5-lactone + H+ + NADPH  (cytosol)
   Genes: zwf

2. 6-phosphogluconolactonase, EC 3.1.1.31
   6-phospho-D-glucono-1,5-lactone + H2O -> 6-Phospho-D-gluconate + H+  (cytosol)
   Genes: pgl

3. 6-phosphogluconate dehydratase, EC 4.2.1.12
   6-Phospho-D-gluconate -> 2-Dehydro-3-deoxy-D-gluconate 6-phosphate + H2O  (cytosol)
   Genes: edd

4. 2-dehydro-3-deoxy-phosphogluconate aldolase, EC 4.1.2.14, 4.1.2.55
   2-Dehydro-3-deoxy-D-gluconate 6-phosphate -> Glyceraldehyde 3-phosphate + Pyruvate  (cytosol)
   Genes: eda

5. Transaldolase, EC 2.2.1.2
   Glyceraldehyde 3-phosphate + Sedoheptulose 7-phosphate <-> D-Erythrose 4-phosphate + D-Fructose 6-phosphate  (cytosol)
   Genes: talA or talB

6. Sedoheptulose 1,7-bisphosphate D-glyceraldehyde-3-phosphate-lyase, EC 4.1.2, 4.1.2.13
   Sedoheptulose 1,7-bisphosphate <-> Dihydroxyacetone phosphate + D-Erythrose 4-phosphate  (cytosol)
   Genes: fbaA

7. Transketolase, EC 2.2.1.1
   D-Erythrose 4-phosphate + D-Xylulose 5-phosphate <-> D-Fructose 6-phosphate + Glyceraldehyde 3-phosphate  (cytosol)
   Genes: tktA or tktB

8. Transketolase, EC 2.2.1.1
   Alpha-D-Ribose 5-phosphate + D-Xylulose 5-phosphate <-> Glyceraldehyde 3-phosphate + Sedoheptulose 7-phosphate  (cytosol)
   Genes: tktA or tktB

9. Phosphofructokinase (s7p), EC 2.7.1, 2.7.1.11
   ATP + Sedoheptulose 7-phosphate -> ADP + H+ + Sedoheptulose 1,7-bisphosphate  (cytosol)
   Genes: pfkA

10. Phosphogluconate dehydrogenase, EC 1.1.1.351, 1.1.1.44
   6-Phospho-D-gluconate + NADP+ -> CO2 + NADPH + D-Ribulose 5-phosphate  (cytosol)
   Genes: gnd

11. Ribulose 5-phosphate 3-epimerase, EC 5.1.3.1
   D-Ribulose 5-phosphate <-> D-Xylulose 5-phosphate  (cytosol)
   Genes: sgcE or rpe

12. Ribose-5-phosphate isomerase, EC 5.3.1.6
   Alpha-D-Ribose 5-phosphate <-> D-Ribulose 5-phosphate  (cytosol)
   Genes: rpiA or rpiB

Genes: eda, edd, fbaA, zwf, gnd, pfkA, pgl, sgcE, rpe, rpiA, rpiB, talA, talB, tktA, tktB

Subsystem: Pentose Phosphate Pathway